One subsystem of AraGEM (desmondlun/MOST), a genome-scale metabolic model of Arabidopsis thaliana: 3 reactions.

1. TCM7
   Oxaloacetate_c [cytosol] <=> Oxaloacetate_m [mitochondrion]

2. TCP12
   Oxaloacetate_c [cytosol] <=> Oxaloacetate_p [plastid]

3. TCX17
   Oxaloacetate_c [cytosol] <=> Oxaloacetate_x [peroxisome]

Subsystem: Oxaloacetate transporter